One subsystem of AGORA2 Staphylococcus aureus subsp aureus CIG1500, a genome-scale metabolic model of Staphylococcus aureus subsp aureus CIG1500, version 2.01: 13 reactions and 16 genes.

1. N-Acetylneuraminate lyase, EC 4.1.3.3
   N-acetylneuraminate -> N-acetyl-D-mannosamine + Pyruvate  (cytosol)
   Genes: DH58_RS09155

2. N-Acetyl-D-Mannosamine Kinase, EC 2.7.1.60
   N-acetyl-D-mannosamine + ATP -> N-acetyl-D-mannosamine 6-phosphate(2-) + ADP + H+  (cytosol)
   Genes: DH58_RS09160

3. N-acetylmannosamine 6-phosphate epimerase, EC 5.1.3.9
   N-acetyl-D-mannosamine 6-phosphate(2-) <-> N-acetyl-D-glucosamine 6-phosphate(2-)  (cytosol)
   Genes: DH58_RS09170

4. N-Acetylglucosamine-6-Phosphate Deacetylase, EC 3.5.1.25
   N-acetyl-D-glucosamine 6-phosphate(2-) + H2O -> Acetate + D-Glucosamine 6-phosphate  (cytosol)
   Genes: DH58_RS11395

5. Glucosamine-6-Phosphate Deaminase, EC 3.5.99.6
   D-Glucosamine 6-phosphate + H2O -> D-Fructose 6-phosphate + Ammonium  (cytosol)
   Genes: DH58_RS10540

6. Glutamine-Fructose-6-Phosphate Transaminase, EC 2.6.1.16
   D-Fructose 6-phosphate + L-glutamine -> D-Glucosamine 6-phosphate + L-glutamate  (cytosol)
   Genes: 931437.3.2919.peg

7. UDP-N-acetyl-D-glucosamine 2-epimerase (Hydrolysis), EC 3.2.1.183, 5.1.3.14, 5.1.3.7
   H2O + UDP-N-acetyl-alpha-D-glucosamine(2-) <-> N-acetyl-D-mannosamine + H+ + UDP  (cytosol)
   Genes: DH58_RS08420 or DH58_RS08380 or DH58_RS18920

8. UDP-N-Acetylglucosamine Diphosphorylase, EC 2.7.7.23
   N-Acetyl-D-glucosamine 1-phosphate + H+ + UTP -> Diphosphate + UDP-N-acetyl-alpha-D-glucosamine(2-)  (cytosol)
   Genes: 931437.3.1211_5_4.peg

9. UDP-N-acetylglucosamine 2-epimerase, EC 5.1.3.14
   UDP-N-acetyl-alpha-D-glucosamine(2-) <-> UDP-N-acetyl-D-mannosamine  (cytosol)
   Genes: DH58_RS08420 or DH58_RS18920 or DH58_RS08380

10. beta-1,4-N-acetylmannosaminyltransferase, EC 2.4.1.187
   UDP-N-acetyl-D-mannosamine + Undecaprenyl diphospho N-acetyl-glucosamine <-> N-Acetyl-beta-D-mannosaminyl-1,4-N-acetyl-D- glucosaminyldiphosphoundecaprenol + H+ + UDP  (cytosol)
   Genes: DH58_RS10890

11. UDP-N-acetyl-D-mannosamine oxidoreductase, EC 1.1.1.336
   H2O + 2 NAD+ + UDP-N-acetyl-D-mannosamine -> 3 H+ + 2 NADH + UDP-N-acetyl-D-mannosaminouronate  (cytosol)
   Genes: DH58_RS08415

12. UDP-N-Acetylglucosamine 4-Epimerase, EC 5.1.3.7
   UDP-N-acetyl-alpha-D-glucosamine(2-) <-> UDP-N-acetyl-D-galactosamine(2-)  (cytosol)
   Genes: DH58_RS08240 or DH58_RS08410

13. UDP-N-acetylglucosamine 1-carboxyvinyltransferase (EC 2.5.1.7)
   Phosphoenolpyruvate + UDP-N-acetyl-alpha-D-glucosamine(2-) <-> phosphate + UDP-N-acetyl-3-O-(1-carboxyvinyl)-D-glucosamine  (cytosol)
   Genes: DH58_RS18865 or DH58_RS18990

Subsystem: Aminosugar metabolism